Galactose metabolism in Clostridium butyricum (metagenomic species pangenome msp_0329)
Subsystem of Gut microbiome atlas model msp_0329, a genome-scale metabolic model of Clostridium butyricum (metagenomic species pangenome msp_0329). It holds 26 reactions.
The model file names no subsystems; reactions are grouped by the subsystem or pathway that their identifiers have in BiGG, VMH, KEGG or MetaCyc, so a group may be only a fragment of its pathway.

- UDP-glucose <=> UDP-galactose in the cytosol. UDPglucose 4-epimerase (EC 5.1.3.2), no gene assigned.
- UDP-glucose + D-Galactose 1-phosphate <=> UDP-galactose + Glucose-1-phosphate in the cytosol. UDPglucose:alpha-D-galactose-1-phosphate uridylyltransferase (EC 2.7.7.12), no gene assigned.
- H2O + Galactosylglycerol => Glycerol + Galactose in the cytosol. Galactosylglycerol galactohydrolase (EC 3.2.1.22), no gene assigned.
- ATP + Galactose => ADP + D-Galactose 1-phosphate in the cytosol. ATP:D-galactose 1-phosphotransferase (EC 2.7.1.6), no gene assigned.
- H2O + O2 + Galactose => H2O2 + H+ + D-Galactonate in the cytosol. D-Galactose:oxygen 6-oxidoreductase (EC 1.1.3.9), no gene assigned.
- D-Galactonate => H2O + 2-Dehydro-3-deoxy-D-galactonate in the cytosol. D-Galactonate hydro-lyase (EC 4.2.1.6), no gene assigned.
- NADH + H+ + Galactose <=> NAD + Dulcose in the cytosol. D-Galactose:NAD+ 1-oxidoreductase (EC 1.1.1.21), no gene assigned.
- NADPH + H+ + Galactose <=> NADP + Dulcose in the cytosol. D-Galactose:NADP+ 1-oxidoreductase (EC 1.1.1.21), no gene assigned.
- H2O + Galactinol => Galactose + L-Inositol in the cytosol. 1-alpha-D-Galactosyl-myo-inositol galactohydrolase (EC 3.2.1.22), no gene assigned.
- H2O + Epimelibiose => Galactose + D-Mannose in the cytosol. Epimelibiose galactohydrolase (EC 3.2.1.22), no gene assigned.
- H2O + Melibiitol => Galactose + Sorbitol in the cytosol. Melibiitol galactohydrolase (EC 3.2.1.22), no gene assigned.
- 6-Phospho-D-galactose <=> D-Tagatose 6-phosphate in the cytosol. D-Galactose 6-phosphate ketol-isomerase (EC 5.3.1.26), no gene assigned.
- ATP + D-Tagatose 6-phosphate => ADP + D-Tagatose 1,6-biphosphate in the cytosol. ATP:D-tagatose-6-phosphate 1-phosphotransferase (EC 2.7.1.11, 2.7.1.144, 2.7.1.145, 2.7.1.56), no gene assigned.
- D-Tagatose 1,6-biphosphate <=> Glycerone-phosphate + Glyceraldehyde3-phosphate in the cytosol. D-Tagatose 1,6-bisphosphate triosephosphate lyase (EC 4.1.2.40), no gene assigned.
- ITP + D-Tagatose 6-phosphate <=> IDP + D-Tagatose 1,6-biphosphate in the cytosol. ITP:D-Tagatose 6-phosphate 1-phosphotransferase (EC 2.7.1.11), no gene assigned.
- CTP + D-Tagatose 6-phosphate => CDP + D-Tagatose 1,6-biphosphate in the cytosol. CTP:D-Tagatose 6-phosphate 1-phosphotransferase (EC 2.7.1.11), no gene assigned.
- UTP + D-Tagatose 6-phosphate => UDP + D-Tagatose 1,6-biphosphate in the cytosol. UTP:D-Tagatose 6-phosphate 1-phosphotransferase (EC 2.7.1.11), no gene assigned.
- H2O + Stachyose => Galactose + Melitose in the cytosol. a-galactosidase (stachyose) (EC 3.2.1.22), no gene assigned.
- H2O + Melitose => Sucrose + Galactose in the cytosol. Raffinose galactohydrolase (EC 3.2.1.22), no gene assigned.
- H2O + Sucrose => D-Glucose + D-Fructose in the cytosol. alpha-D-Glucoside glucohydrolase (EC 3.2.1.20, 3.2.1.26, 3.2.1.48), no gene assigned.
- H2O + Melitose => D-Fructose + Melibiose in the cytosol. Raffinose fructohydrolase (EC 3.2.1.26), no gene assigned.
- H2O + Melibiose => D-Glucose + Galactose in the cytosol. alpha-D-Glucoside glucohydrolase (EC 3.2.1.20, 3.2.1.22), no gene assigned.
- H2O + Stachyose => D-Fructose + Manninotriose in the cytosol. Stachyose fructohydrolase (EC 3.2.1.26), no gene assigned.
- H2O + Manninotriose => Galactose + Melibiose in the cytosol. rxn03838 (EC 3.2.1.22), no gene assigned.
- H+ + N-Acetyl-D-chondrosamine + Protein N-pros-phosphohistidine => N-Acetyl-D-galactosamine 6-phosphate + Protein histidine in the cytosol. Protein-N(pai)-phosphohistidine:N-Acetyl-D-galactosamine (EC 2.7.1.69), no gene assigned.
- H+ + D-Chondrosamine + Protein N-pros-phosphohistidine => D-Galactosamine 6-phosphate + Protein histidine in the cytosol. Protein-N(pai)-phosphohistidine:D-Galactosamine (EC 2.7.1.69), no gene assigned.